One subsystem of Mus musculus (SchroederLabWSU/ecMMU1868-TPS), a genome-scale metabolic model of Mus musculus: 1785 reactions (part 1 of 2).

1. Transport of Myo-Inositol 1-Phosphate, Proton Symport
   Proton [extracellular] + 1D-Myo-Inositol 1-Phosphate [extracellular] => Proton [cytoplasm] + 1D-Myo-Inositol 1-Phosphate [cytoplasm]

2. Transport of Myo-Inositol 1-Phosphate, Proton Symport (reversible)
   Proton [cytoplasm] + 1D-Myo-Inositol 1-Phosphate [cytoplasm] => Proton [extracellular] + 1D-Myo-Inositol 1-Phosphate [extracellular]

Boundary reactions, cytoplasm, closed by default: 12-Dehydrocholic acid; 12-Oxodeoxycholic acid; 12oxo-3alpha,7alpha-Dihydroxy-5beta-cholan-24-oic acid; 3-Dehydrochenodeoxychollyc acid; 7oxo-3alpha-hydroxy-5beta-cholan-24-oic acid; 3-Dehydrocholic acid; 3oxo-7alpha,12alpha-Dihydroxy-5beta-cholan-24-oic acid; 3-dehydro-Deoxycholate; 3-dehydro-Lithocholate; 4-Aminobutanoate; 4-S-Glutathionyl-5,6-Dihydroxyindoline; 5-S-Cysteinyldopamine; 6-Hydroxydopamine-Quinone; 7-Dehydrochenodeoxycholic acid; 7oxo-3alpha-hydroxy-5beta-cholan-24-oic acid; 7-Dehydrocholic acid; 7-Oxodeoxycholic acid; 7oxo-3alpha,12alpha-Dihydroxy-5beta-cholan-24-oic acid; N-Acetylmethionine; 5-S-Cysteinyldopa; 5,6-Indolequinone-2-Carboxylate; Dopaminochrome; 5-S-Glutathionyl-Dopamine; 5-S-Glutathionyl-L-Dopa; L-Cystine; L-Kynurenine; Acetylcholine; Adrenaline; Anthranilate; L-Ascorbate; (+)-Alpha-Tocopherol; Alpha-Tocotrienol; Beta-Tocopherol; Cholic acid-24glucuronide, CA-24G; Cholic acid 3-sulfate; Chenodeoxycholic acid-24glucuronide, CDCA-24G; Chenodeoxycholic acid-3glucuronide, CDCA-3G; Coprostanol; Deoxycholic acid-24glucuronide, CDA-24G; Deoxycholic acid-3glucuronide, CDA-3G; Deoxycholic acid 3-sulfate; Dopamine; Folate; D-Galactosamine; Glycocholic acid 3-sulfate; Glycochenodeoxycholic acid 3-sulfate; Glycodeoxycholic acid 3-sulfate; Glycoursodeoxycholic acid 3-sulfate; Hyocholic acid-24glucuronide, HCA-24G; Hyocholic acid-6glucuronide, HCA-6G; Hyodeoxycholic acid-24glucuronide, HDCA-24G; Hyodeoxycholic acid-6glucuronide, HDCA-6G; 2-Hydroxyhexadecanal; Histamine; Hyocholic acid; gamma-Muricholate; Isochenodeoxycholic acid; 3beta,7alpha-Dihydroxy-5beta-cholanic acid; Indole-5,6-Quinone; Isochenodeoxycholic acid; 3beta,7alpha,12alpha-Trihydroxy-5beta-cholanic acid; Potassium; 2-Keto-3-Deoxy-D-Glycero-D-Galactononic Acid; Kynurenic Acid; Lithocholic acid-24glucuronide, CDCA-24G; Lithocholic acid-3glucuronide, CDCA-3G; Lithocholic acid 3-sulfate; Melanin; Menaquinone-10; Menaquinone-11; Menaquinone-7; Menaquinone-8; Menaquinone-9; Myelin Sheath; Sodium; Nicotinamide; Nitrite; Norepinephrine; Phosphatidylcholine; Phosphocreatine; Phosphatidylethanolamine; Phytosphingosine-1-Phosphate; (R)-Pantothenate; Spermine; Serotonin; Taurine; Taurocholic acid 3-sulfate; Taurochenodeoxycholic acid 3-sulfate; Taurodeoxycholic acid 3-sulfate; Thiamine Diphosphate; Thiamine-Triphosphate; Taurohyocholic acid; N-(3alpha,6alpha,7alpha-Trihydroxy-5beta-cholan-24-oyl)taurine; Tachysterol 3; Tauroursodeoxycholic acid 3-sulfate; Tyramine; Ursocholic acid; 3alpha,7beta,12alpha-Trihydroxy-5beta-cholan-24-oic acid; 3alpha,7beta,12alpha-Trihydroxy-5beta-cholanic acid; 7beta-Hydroxyisocholic acid; 7-Epicholic acid; Ursodeoxycholic acid 3-sulfate; (+)-Gama-Tocopherol; Fatty Acid 11-Cis-Retinol; 25-Hydroxyvitamin D2; 3,4-Dihydroxyphenylacetaldehyde; 5(S)-Hydroperoxyeicosatetraenoic Acid; 7-Ketolithocholate; Fatty Acid 9-Cis-Retinol; Chenodeoxycholate; 5Beta-Cholestane-3Alpha,7Alpha,12Alpha,24S,25-Pentol; Lithocholate; Taurolithocholate; Glycolithocholate; Ursodeoxycholate; Tauroursodeoxycholate; Glycoursodeoxycholate; Sulfoglycolithocholate; Sulfotaurolithocholate; Sulfochenodeoxycholate; Tyr-194 Of Apo-Glycogenin Protein (Primer For Glycogen Synthesis); Adenosine-5'-Diphosphate-D-Ribose 2-Phosphate; 2-Oxoglutarate; L-Alanine; L-Arginine; L-Asparagine; L-Aspartate; Band Membrane Protein (Universal, Erythrocyte --> 2.1,3,4.1); Band Membrane Protein (Methylated, Universal, Erythrocyte -> 2.1,3,4.1); Biotin; Cervonyl Coenzyme A; Choline; Cholate; L-Citrulline; Coenzyme A; Cervonic Acid, C22:6 N-3; L-Cysteine; Deoxycholate; Glycochenodeoxycholate; 3Alpha,7Alpha-Dihydroxy-5Beta-Cholestanate; 13-Docosenoyl Coenzyme A; Flavin Adenine Dinucleotide Oxidized; Iron (Fe3+); Formate; Glycocholate; L-Glutamine; L-Glutamate; Glycine; Glycogen, Structure 2 (Glycogenin-1,6-{7[1,4-Glc], 4[1,4-Glc]}); Hexadecanoate (N-C16:0); L-Histidine; L-Isoleucine; L-Leucine; Linoleate; Linoleic Coenzyme A; Alpha-Linolenoyl Coenzyme A; Gamma-Linolenoyl Coenzyme A; L-Lysine; L-Methionine; 1D-Myo-Inositol 1,3,4,5-Tetrakisphosphate; 1D-Myo-Inositol 1,3,4-Trisphosphate; 1D-Myo-Inositol 1,4,5-Trisphosphate; (1R,2R,3R,4R,5R,6S)-2,3,5,6-Tetrahydroxy-4-(Phosphonatooxy)Cyclohexyl Phosphate; Nicotinamide Adenine Dinucleotide; Nicotinamide Adenine Dinucleotide Phosphate.

Boundary reactions, cytoplasm, closed by default: Octadecenoyl Coenzyme A (N-C18:1 Coenzyme A); L-Phenylalanine; Phylloquinone; Palmitoyl Coenzyme A (N-C16:0 Coenzyme A); L-Proline; Pyridoxamine; Pyridoxal; Pyridoxine; Fatty Acid Retinol; Retinol; L-Serine; Stearoyl Coenzyme A (N-C18:0 Coenzyme A); Triglyceride; Taurocholic acid; Taurochenodeoxycholate; Taurodeoxycholic Acid; 3Alpha,7Alpha,12Alpha-Trihydroxy-5Beta-Cholestanoate; 5,6,7,8-Tetrahydrofolate; L-Threonine; Timnodonic Acid C20:5, N-3; Eicosa-5,8,11,14,17-All-Cis-Pentaenoyl Coenzyme A; L-Tryptophan; L-Tyrosine; L-Valine; Calciol; 5Beta-Cholestane-3Alpha,7Alpha,26-Triol; 7Alpha-Hydroxycholest-4-En-3-One; 7Alpha,12Alpha-Dihydroxycholest-4-En-3-One.

Boundary reactions, nucleus, closed by default: 13-Cis-Oxo-Retinoic Acid; 13-Cis-Retinoate; 15S-Hydroperoxyeicosatetraenoate; Calcitriol; 4-Aminobutanoate; Biotin; Deoxyadenosine Triphosphate; Deoxycytidine-5'-Triphosphate; Deoxyguanosine-5'-Triphosphate; Deoxythymidine-5'-Triphosphate; Gda1 Hs; Ganglioside Gm1; 4 Hydroxy Retinoic Acid; Iinosine-5'-Triphosphate; 4-Oxo-13-Cis-Retinoate; 1-Phosphatidyl-1D-Myo-Inositol 3,5-Bisphosphate; All-Trans-Retinoate; (2S,3R)-2-Azaniumyl-3-Hydroxyoctadecyl Phosphate; Sphingosine 1-Phosphate.

Boundary reactions, endoplasmic_reticulum, closed by default: 15S-Hydroperoxyeicosatetraenoate; 5(S)-Hydroperoxyeicosatetraenoic Acid; Deacylated-(Phosphoethanolaminyl-Dimannosyl),(Phosphoethanolaminyl)-Mannosyl-Glucosaminyl-Acylphosphatidylinositol; Deacylated-Glycophosphatidylinositol (Gpi)-Anchored Protein; Ethanolamine Phosphate; Glycophosphatidylinositol (Gpi) Signal Sequence (C-Terminal Peptide); M3Gacpail Prot Heparan Sulfate; ({[(mannosyl),(phosphoethanolaminyl)]-dimannosyl},{phosphoethanolaminyl})-mannosyl-glucosaminyl-acylphosphatidylinositol-Protein (M4B); Sodium; Phosphatidylethanolamine; Palmitoyl Coenzyme A (N-C16:0 Coenzyme A); Protein-Linked Serine Residue (Glycosaminoglycan Attachment Site); Glycophosphatidylinositol (Gpi)-Anchored Protein Precursor.

Boundary reactions, peroxisome, closed by default: 15S-Hydroperoxyeicosatetraenoate; Sodium.

Boundary reactions, mitochondrion, closed by default: 1-Alpha,24R,25-Trihydroxyvitamin D2; Trans-4-Hydroxy-L-Proline; Biotin; Cob(Ii)Alamin; Deoxyadenosine Triphosphate; Deoxycytidine-5'-Triphosphate; Deoxyguanosine-5'-Triphosphate; Deoxythymidine-5'-Triphosphate; Gd3; Thiamin.

Boundary reactions, lysosome, closed by default: Protein Asparagine; Protein-Linked Serine Residue (Glycosaminoglycan Attachment Site); Protein-Linked Serine Or Threonine Residue (O-Glycosylation Site); Gd3; 4-Aminobutanoate.

Boundary reactions, Golgi, closed by default: Core 5; Core 7; Core 8; Disialyl-T Antigen; Gd3; GlcNac-Alpha-1,4-Core 2; Potassium; ((N-Acetyl-D-Glucosaminyl)5-(Alpha-D-Mannosyl)2-Beta-D-Mannosyl-Diacetylchitobiosyl)-L-Asparagine (Protein); Sodium; Sialyl-Tn Antigen; T-Antigen (Core 1).

Boundary reactions, extracellular, leaves the system: 10-Formyltetrahydrofolate-[Glu](5); 10-Formyltetrahydrofolate-[Glu](6); 10-Formyltetrahydrofolate-[Glu](7); 10-Formyltetrahydrofolate; Fatty Acid 11-Cis-Retinol; 11-Deoxycortisol; 11-Deoxycorticosterone; 12-Hydroperoxyeicosa-5,8,10,14-tetraenoate; 1,2-Diacyl-Sn-Glycerol (Didodecanoyl, N-C12:0); 12-Dehydrocholic acid; 12-Oxodeoxycholic acid; 12oxo-3alpha,7alpha-Dihydroxy-5beta-cholan-24-oic acid; 12 Hydroxy Arachidonic Acid; 12-HT or M-VI, 12-hydroxy tacrolimus; (R)-Propane-1,2-Diol; 13,31-O-Didesmethyl-tacrolimus; 13-Cis-Retinoate; 13-Cis-Retinoyl Glucuronide; Trimethylenediaminium; 13-O-desmethyl tacrolimus, 13-DMT or M-I; 1,4-Dihydroxy-midazolam; 13,15-O-didesmethyl tacrolimus; 15, 31-O-Didesmethyl-tacrolimus; 15S-Hydroperoxyeicosatetraenoate; 15-DMT or M-III, 15-O-desmethyl tacrolimus; 15-Keto-Prostaglandin F2A; 17Alpha-Hydroxypregnenolone; 17Alpha-Hydroxyprogesterone; 18 Hydroxy Arachidonic Acid; 1-Alpha,25-Dihydroxyvitamin D2; Calcitriol; 1 Acyl Phosphoglycerol; 1-hydroxy S-ibuprofen; 1-hydroxy S-ibuprofen-glucuronide; 1'-OH-midazolam-glucuronide; 1-Methylnicotinamide; 1'-OH-midazolam; 21-Hydroxypregnenolone; 2,3-Cyclic Uridine-5'-Monophosphate; 24R,25-Dihyoxyvitamin D2; (24R)-24,25-Dihydroxycalciol; 2-Hydroxy-4-Nitrophenolate; 25-Hydroxyvitamin D2; Calcidiol; 2-Hydroxy-3-Methyl-Valerate; 2-hydroxy-atorvastatin-acid / ortho-hydroxy-atorvastatin acid; 2-hydroxy-atorvastatin-acyl-glucuronide; 2-hydroxy-atorvastatin-lactone / ortho-hydroxy-atorvastatin lactone; 2-hydroxy-atorvastatin-lactone-glucuronide; 2-Hydroxybutyrate; 2-hydroxy-R-ibuprofen; 2-hydroxy-S-ibuprofen; 2-hydroxy S-ibuprofen-glucuronide; 2-Hydroxy-Isovalerate; 2-Hydroxyphenylacetate; 2-Methyl-3-Hydroxy-Butyrate; 2-Methyl-3-Hydroxy-Valerate; 2-Methylcitrate; 2-Oxobutanoate; 2-Oxoadipate; 2-Phospho-D-Glycerate; 31-DMT or M-II, 31-O-desmethyl tacrolimus; 3,4-Dihydroxymandelate; 3,4-Dihydroxyphenylethyleneglycol; 3,4-Dihydroxyphenylethanol; (3,4-Dihydroxyphenyl)Acetate; L-Dopa; 3-(4-Hydroxyphenyl)Lactate; 3-(4-Hydroxyphenyl)Pyruvate; 3,5-Cyclic Guanosine Monophosphate; 3'-alpha,5'beta-dihydroxy-pravastatin / 3'-alpha5'beta6'beta-trihydroxy pravastatin; 3,5-Diiodo-L-Tyrosine; 3',5'-dihydrodiol-simvastatin-lactone form; D-3-Amino-Isobutanoate; (S)-3-Aminoisobutyric Acid; 3-Hydroxy Butyryl Carnitine; 3-Hydroxydodecanoylcarnitine; 3-Hydroxydecanoylcarnitine; 3-Dehydrochenodeoxychollyc acid; 7oxo-3alpha-hydroxy-5beta-cholan-24-oic acid; 3-Dehydrocholic acid; 3oxo-7alpha,12alpha-Dihydroxy-5beta-cholan-24-oic acid; 3-dehydro-Deoxycholate; 3-dehydro-Lithocholate; 3-Hydroxy-3-Methyl-Glutarate; 3-Hydroxy-Adipate; 3-Hydroxyanthranilate; 3-Hydroxyhexadecenoylcarnitine; 3-Hydroxyhexadecanoylcarnitine; 3-hydroxy R-ibuprofen; 3-hydroxy S-ibuprofen; 3-hydroxy S-ibuprofen-glucuronide; 3-Hydroxyisovaleric Acid; 3''-hydroxy-lovastatin acid form; 3-Hydroxy-2-Methylpropanoate; 3-Hydroxypropionate; 3-(3-Hydroxy-Phenyl)Propionate; 3-(3-Hydroxy-Phenyl)Propionate Hydroxy Derivative Glucuronide; 3'-S-hydroxy-pravastatin; 3'-S-hydroxy-pravastatin-tetranor; 3'-hydroxy-simvastatin-acid form; 3-alpha-iso-pravastatin; 3-Iodo-L-Tyrosine; 3-Hydroxy-Isovaleryl Carnitine; 3-Methyl-Glutaconate; 3-Methyl-Glutarate; 3-Methylhistidine; 3-Methylimidazoleacetic Acid; 3-Methyl-2-Oxobutanoate; 3-Methyl-2-Oxopentanoate; 3-Methoxy-4-Hydroxymandelate; 3-Methoxytyramine; 3-Methyl-Thio-Propionate; 3-Hydroxyoctadecadienoylcarnitine; 3-Hydroxyoctadecanoyl Carnitine; 3-Hydroxy-Octadecenoyl Carnitine; 3-hydroxy-acetaminophen; 3-Hydroxy-Glutarate; 3-Hydroxy-Sebacic Acid; 3-Hydoxy-Suberic Acid; 3-Phospho-D-Glycerate; 3-Hydroxy-Tetradecanoyl Carnitine; 3-Hydroxy Tetradecenoyl-7-Carnitine; 3-Hydroxy Trans7,10-Hexadecadienoyl Carnitine; 3-Hydroxy Trans5,8Tetradecadienoyl Carnitine; 3-Ureidoisobutyrate; 3-Uridine-5'-Monophosphate; 4-Acetamidobutanoate; 4-Aminobutanoate; 4-Aminobutanal; 4-beta-OH-gliclazide; 4-S-Glutathionyl-5,6-Dihydroxyindoline; 4-hydroxy-atorvastatin-acid / para-hydroxy-atorvastatin acid; 4-hydroxy-atorvastatin-lactone / para-hydroxy-atorvastatin lactone; 4-Hydroxybenzoate; 4-Hydroxy Debrisoquine; 4-OH-midazolam-glucuronide; 4-Hydroxyphenylacetate; Trans-4-Hydroxy-L-Proline; 4-Methyl-2-Oxopentanoate; 4-Methylpentanal; 4-Hydroxy Tolbutamide; 4-Nitrophenolate; 4-Nitrophenyl Sulfate; 4-Hydroxy-Butyrate; 4-OH-midazolam; 4-Pyridoxate; 4-(Trimethylammonio)Butanoate; 3-keto-5,6,-dihydroxy-pravastatin; 5,6-Dihydrothymine; 5,6-Dihydrouracil; 5,6-epoxy-3-alpha-iso-pravastatin; 5(S)-Hydroperoxyeicosatetraenoic Acid; 5-Amino-2-Oxopentanoic Acid.

Boundary reactions, extracellular, leaves the system: 17Beta-Hydroxy-5Alpha-Androstan-3-One; 5Alpha-Dihydrotestosterone Glucuronide; 5Alpha-Dihydrotestosterone Sulfate; 5-Amino-4-Oxopentanoate; 5-S-Cysteinyldopamine; Pentaglutamyl Folate (Dhf); 5,8,11,14,17-Eicosapentenoic Acid; 5-Formyltetrahydrofolate; 5-Guanidino-2-Oxopentanoic Acid; 5-Hydroxy Omeprazole; 5-Hydroxyindoleacetate; 5-Hydroxy-L-Tryptophan; 5-Methylthioadenosine; 5-Methyltetrahydrofolate; 5-hydroxy-fluvastatin; 5-hydroxy-fluvastatin-glucuronide; 5-Hydroxyhexanoic Acid; 5-Oxoprolinate; Pentaglutamyl Folate (Thf); 6-alpha-OH-gliclazide; 6-beta-OH-gliclazide; 6-beta-OH-gliclazide-glucuronide; 6'-beta-carboxy-simvastatin-acid form; Hexaglutamyl Folate (Dhf); 6-epipravastatin; 6'-beta-hydroxy-lovastatin lactone form; 6'-beta-hydroxy-methyl-simvastatin-acid form; 6-Hydroxymelatonin; 6'-beta-hydroxy simvastatin acid; 6-Beta-Hydroxy Testosterone; 6'-exomethylene-lovastatin-acid form; 6'-exomethylene-lovastatin lactone form; 6-hydroxy-fluvastatin; 6-hydroxy-fluvastatin-glucuronide; Hexaglutamyl Folate (Thf); 7-alpha-OH-gliclazide; 7-beta-OH-gliclazide; 7-beta-OH-gliclazide-glucuronide; 7-Dehydrochenodeoxycholic acid; 7oxo-3alpha-hydroxy-5beta-cholan-24-oic acid; 7-Dehydrocholic acid; 7-Oxodeoxycholic acid; 7oxo-3alpha,12alpha-Dihydroxy-5beta-cholan-24-oic acid; Cholesta-5,7-Dien-3Beta-Ol; Heptaglutamyl Folate (Dhf); 7-hydroxy-3-alpha-iso-pravastatin; 7-Ketolithocholate; 7-Hydroxy-Octanoate; Heptaglutamyl Folate (Thf); Fatty Acid 9-Cis-Retinol; Nonanoic Acid; (S)-2-Aminobutanoate; Xanthurenic Acid; Chenodeoxycholate; N-Acetylmethionine; 5Alpha-Pregnane-3,20-Dione; 13-L-Hydroperoxylinoleic Acid; 5-Hydroxyeicosatetraenoate; (5Z,9E,14Z)-(8Xi,11R,12S)-11,12-Epoxy-8-Hydroxyicosa-5,9,14-Trienoate; 2-Hydroxyestrone; 2-Methoxyestrone; 16Alpha-Hydroxyestrone; 2-Hydroxyestradiol; 2-Methoxyestradiol-17Beta; Uroporphyrin I; Coproporphyrin I; Coproporphyrin Iii; Prostaglandin J2; Lipoxin A4; Lipoxin B4; (-)-Salsolinol; Picolinic Acid; Anandamide; 2-Arachidonoylglycerol; 5,6-Epoxy-8,11,14-eicosatrienoic Acid; 8,9-Epoxyeicosatrienoic Acid; 11,12-Epoxyeicosatrienoic Acid; 14,15-Epoxy-5,8,11-Eicosatrienoic Acid; 9,10-Epoxyoctadecenoic acid (9(10)-EpOME); (9Z)-12,13-Epoxyoctadecenoic acid (12(13)-EpOME); Alloxan; Malonic Dialdehyde; 6-Oxo-Prostaglandin F1Alpha; 5Beta-Cholestane-3Alpha,7Alpha,12Alpha,24S,25-Pentol; N-Acetyl-L-Cysteine; 17Alpha-Hydroxypregnenolone Sulfate; Homocysteine Thiolactone; 11-Dehydrothromboxane B2; N-Acetyl-L-Asparagine; 9-Cis-Retinoate; 5-Hydroxytryptophol; 3'-Carboxy-Alpha-Chromanol; Gama-Carboxyethyl-Hydroxychroman; Spermine Monoaldehyde; Spermine Dialdehyde; Spermidine Monoaldehyde 1; Spermidine Monoaldehyde 2; Spermidine Dialdehyde; Cyanosulfurous Acid Anion; 4-Hydroxy-2-Nonenal; 3-Methylcrotonoylglycine; Beta-Hydroxy-Beta-Methylbutyrate; 9,10-Hydroxyoctadec-12(Z)-Enoate; 12,13-Hydroxyoctadec-9(Z)-Enoate; 6,7-Dihydroxy-1,2,3,4-Tetrahydroisoquinoline; 3-O-Methyldopa; 5Alpha-Androstane-3Alpha,17Beta-Diol; Allopregnanolone; 3-Oxodocosanoyl Coenzyme A; 6-Trans-Leukotriene B4 (5S,12R-Dihydroxy-6E,8E,10E,14Z-Eicosatetraenoic Acid); 11-Cis-Eicosenoate; 15-Hydroxy-(8Z,11Z,13E)-Eicosatrienoate; Quinonoid Dihydrobiopterin; Maltononaose; Maltodecaose; Beta-Casomorphin; Neocasomorphin; Apelin-13; O-Methylhippurate; Hypochlorous Acid; Beta-Casomorphin (1-6); Neocasomorphin (1-5); Apelin (1-12); 15-Deoxy-Prostaglandin J2; Nitryl Chloride; N-Methylsalsolinol; Isovalerylglycine; Isobutyrylglycine; 2-Methylbutyrylglycine; 5-S-Glutathionyl-Dopamine; 21-Hydroxyallopregnanolone; 15-Deoxy-Pgd2; 1,2-Dehydrosalsolinol; Peroxynitrite; Kinetensin; Kinetensin 1-3; Kinetensin 1-7; Kinetensin 1-8; Kinetensin 4-8; Neuromedin N; Neuromedin N (1-4); Alpha-Cehc-Glucuronide; Gama-Cehc-Glucuronide; N-Acetyl-Seryl-Aspartyl-Lysyl-Proline; N-Acetyl-Seryl-Aspartate; Lysyl-Proline; Androsterone Sulfate; 5-Methoxytryptophol; 5,12,20-Trihete; 15R-Hydroxy-5Z,8Z,11Z,13E,17Z-Eicosapentaenoic Acid; 15(S)-(15R)-15-Hydroxyeicosa-5Z,8Z,11Z,13E,17Z-Pentaenoate; Leukotriene B5; (+-)-5-Hydroxy-6E,8Z,11Z,14Z,17Z-Eicosapentaenoic Acid.

Boundary reactions, extracellular, leaves the system: 18R-Hydroxy-5Z,8Z,11Z,14Z,16E-Eicosapentaenoic Acid; 5,15-Dihydroxyeicosatetraenoic Acid; 14,15-Dihete; Total fatty acid; Apoa1; ApoB100; ApoC1; ApoC2; ApoC3; ApoE; Hydrosulfide; Cis-Aconitate; 2,5-Dihydroxybenzoate; Chitobiose; Methylmalonate; L-3-Cyanoalanine; 4-Nitrophenyl-Phosphate; Dihydroneopterin; 3-Keto-Beta-D-Galactose; Lactose-6P; Galactosylglycerol; 3-Ketolactose; Gamma-Glutamyl-Beta-Cyanoalanine; Uroporphyrinogeni; Gamma-Glutamyl-3-Aminopropiononitrile; Cholest-5-En-3Beta-Yl Hexadecanoate; Galactan monomer 2, n-2; Galactan monomer 1, n-2; 9S,11,15S-Trihydroxy-Thromboxa-5Z,13E-Dien-1-Oic Acid; 3,3',5'-Triiodothyronine; Lithocholate; Taurolithocholate; Glycolithocholate; Ursodeoxycholate; Tauroursodeoxycholate; Glycoursodeoxycholate; Sulfoglycolithocholate; Sulfotaurolithocholate; Prostaglandin-A1; Prostaglandin-A2; Prostaglandin-B1; Prostaglandin-B2; Prostaglandin-C1; Prostaglandin-C2; Prostaglandin-E3; Prostaglandin-G2; Sulfochenodeoxycholate; L-2-Aminoadipate; L-Cysteic Acid; L-Homocystine; L-Kynurenine; L-Pipecolic Acid; 10Z-Heptadecenoic Acid; 11Z,14Z-Eicosadienoic Acid; 11Z,14Z,17Z-Eicosatrienoic Acid; 13Z-Eicosenoic Acid; 13Z-Octadecenoic Acid; 13Z,16Z-Docosadienoic Acid; 7Z-Octadecenoic Acid; 7Z-Tetradecenoic Acid; 1,2-Diacylglycerol-Chylomicron-Pool; 1,2-Diacylglycerol-VLDL-Pool; 10Z,13Z,16Z,19Z-Docosatetraenoic Acid; 10Z,13Z,16Z-Docosatriynoic Acid; 12Z,15Z,18Z,21Z-Tetracosatetraenoic Acid; 13Z,16Z,19Z-Docosatrienoic Acid; Monoacylglycerol-Chylomicron-Pool; 1-Acylglycerol-VLDL-Pool; 5-L-Gamma-Glutamyl Amino Acid; 7Z-Hexadecenoic Acid; 8Z,11Z-Eicosadienoic Acid; 9Z-Eicosenoic Acid; 9Z-Heptadecenoic Acid; 11Z-Docosenoic Acid; Fatty-Acid-Chylomicron-Pool; Fatty-Acid-VLDL-Pool; (GlcNAc)7 (Man)3 (Asn)1; (Gal)1 (GalNAc)1 (GlcNAc)1 (Ser/Thr)1; (Gal)4 (Glc)1 (GlcNAc)3 (LFuc)2 (Cer)1; D-Glucose 1,6-Bisphosphate; Glycodeoxycholic Acid; Heneicosanoic Acid; Heptylic Acid; Hyodesoxycholic Acid; Maltoheptaose; Maltohexaose; Maltopentaose; Maltotetraose; 5Z,8Z,11Z-Eicosatrienoic Acid; Nefa-Blood-Pool-In; Nefa-Blood-Pool-Out; Nonadecanoic Acid; 5Z-Tetradecenoic Acid; Retinyl Palmitate; Smcfa-Blood-Pool; Tags-Chylomicron-Pool; Tricosanoic Acid; Tridecanoic Acid; Undecylic Acid; V3(Neuac)2-Gb5Cer ((Gal)3 (GalNAc)1 (Glc)1 (Neu5Ac)2 (Cer)1); Valeric Acid; 17Z-Hexacosenoic Acid; N(1)-Acetylspermidine; N-Acetyl-L-Aspartate; R Total 2 Position; R Total 3 Position; Trans-4-Coumarate; Tyr-194 Of Apo-Glycogenin Protein (Primer For Glycogen Synthesis); Ammonioacetone; D-Arabitol; L-Arabinitol; Acetate; Acetoacetate; Acetaldehyde; Acetone; N-Acetyl-D-Galactosamine; Type Iiia Glycolipid; Type Iiiab; N-Acetyl-D-Glucosamine; N-Acetyl-L-Glutamate; Acetyl-Glycine; Acetylcholine; Acetylhomoserine; Acetyl Isoleucine (Chemspider Id: 9964364); N-Acetylleucine; Acetyl-L-Lysine; N-Acetyl-D-Mannosamine; acetaminophen/paracetamol; Acetaminophen glucuronide; acetaminophen-glutathione-conjugate; Sialyl-(1,3)-Sialyl-(2,6)-Galactosylgloboside; Salyl-(2,3)-Sialyl-(2,6)-Galactosylgloboside; 3',8'-LD1; Disialyl-Galactosylgloboside; N-Acetylneuraminate; Vi3Neuac-Nlc6Cer; N(2)-Acetyl-L-Ornithine; O-Acetylcarnitine; Acetyl-Threonine; N-Acetyl-Tyrosine; Adenine; Adenosine; Adenosine Diphosphate; Adipic Acid; Adenosine-5'-Diphosphate-D-Mannose; 2-Hydroxyadipic Acid; Adenosine-5'-Diphosphate-D-Ribose 2-Phosphate; Adenosine-5'-Diphosphate-Ribose; Adrenic Acid; Adrenaline.

Boundary reactions, extracellular, leaves the system: Aflatoxin B1; Agmatine; 3Alpha-Hydroxy-5Beta-Androstan-17-One; 3Alpha-Hydroxy-5Beta-Androstan-17-One 3-Glucosiduronic Acid; S-Adenosyl-L-Homocysteine; 7,8-Dihydroneopterin 3-Triphosphate; 5-Amino-1-(5-Phospho-D-Ribosyl)Imidazole-4-Carboxamide; 1-Alkyl 2-Lysoglycerol 3-Phosphocholine; 2-Oxoglutarate; Beta-Alanine; D-Alanine; L-Alanine; D-Alanyl-D-Alanine; Alanyl-Arginyl-Cysteine; Alanyl-Arginyl-Glycine; Alanyl-Asparaginyl-Leucine; Alanyl-Glycyl-Lysine; Alanyl-Histidyl-Alanine; Alanyl-Lysine-Threonine; Aldosterone; allopurinol; Allantoin; AM19 (cyclosporine); AM1A4N (cyclosporine); AM1Ac (cyclosporine); AM1A (cyclosporine); AM1AL (cyclosporine); AM1c4N9 (cyclosporine); AM1c9 (cyclosporine); AM1c (cyclosporine); AM1c-glucuronide (cyclosporine); AM1 (cyclosporine); AM4N9 (cyclosporine); AM4N (cyclosporine); AM9 (cyclosporine); S-Adenosyl-L-Methionine; S-Adenosylmethioninamine; Adenosine Monophosphate; 19-Hydroxyandrost-4-Ene-3,17-Dione; 5Alpha-Androstane-3,17-Dione; Androst-4-Ene-3,17-Dione; Androsterone; Androsterone 3-Glucosiduronic Acid; Anthranilate; Antipyrine; Alpha-Pinene Oxide; (+)-Alpha-Pinene; (20S)-20-Hydroxypregn-4-En-3-One; Aquacob(III)Alamin; L-Arabinose; Arachidic Acid; Arachidoyl Coenzyme A; Arachidonate; O-Arachidonoyl Ethanolamine; D-Arginine; L-Arginine; Arginyl-Alanyl-Alanine; Arginyl-Alanine-Phenylalanine; Arginyl-Alanyl-Threonine; Arginyl-Arginine; Arginyl-Arginyl-Lysine; Arginyl-Arginyl-Metheonine; Arginyl-Cystinyl-Glycine; Arginyl-Cystinyl-Serine; Arginyl-Glutamyl-Glutamate; Arginyl-Glutamyl-Proline; Arginyl-Glycyl-Glycine; Arginyl-Histidyl-Threonine; Arginyl-Leucyl-Phenylalanine; Arginyl-Lysyl-Aspartate; Arginyl-Phenylalanine-Arginine; Arginyl-Prolyl-Methionine; Arginyl-Prolyl-Threonine; Arginyl-Seryl-Serine; L-Arginosuccinic Acid; Argtyrval; Arginyl-Valyl-Cysteine; Arginyl-Valyl-Tryptophan; L-Ascorbate; L-Asparagine; Asparaginyl-Asparaginyl-Arginine; Asparaginyl-Cysteinyl-Cysteine; Asparaginyl-Methionyl-Proline; Asparaginyl-Phenylalanyl-Aspartate; Asparaginyl-Phenylalanyl-Cysteine; Asparaginyl-Tyrosyl-Glycine; Asparaginyl-Tyrosyl-Phenylalanine; Asparaginyl-Tyrosyl-Threonine; D-Aspartate; L-Aspartate; Asparaginyl-Alanyl-Arginine; Aspartyl-Asparaginyl-Glutamate; Aspartyl-Glutamate; Aspartyl-Glutamyl-Proline; Aspartyl-Glutamyl-Tryptophan; Aspartyl-Histidyl-Cysteine; Aspartyl-Histidyl-Proline; Aspartyl-Lysyl-Glutamate; Aspartyl-Lysyl-Histidine; Aspartyl-Methionyl-Aspartate; Aspartyl-Prolyl-Lysine; Aspartyl-Valyl-Asparagine; Adenosine Triphosphate; atorvastatin-acid; atorvastatin-lactone; (+)-Alpha-Tocopherol; Alpha-Tocotrienol; Beta-Glucans; N-Benzoylglycinate; (R)-3-Hydroxybutyrate; Bis(Beta-Glucosyluronate)Bilirubin; Mono(Glucosyluronic Acid)Bilirubin; Bilirubin; Biliverdin; Biocytin; Biotin; Butyrate; Beta-Tocopherol; Benzoate; Decenoyl Carnitine; Decanoyl Carnitine; Sebacoyl Carnitine; Dodecanedioyl Carnitine; Hexadecanedioic Acid Mono-L-Carnitine Ester; Malonyl Carnitine; Butyryl Carnitine; Succinyl Carnitine; Tiglyl Carnitine; Glutaryl Carnitine; Hexanoyl Carnitine; Adipoyl Carnitine; Octenoyl Carnitine; Octanoyl Carnitine; Suberyl Carnitine; Cholic acid-24glucuronide, CA-24G; Cholic acid 3-sulfate; N-Carbamoyl-Beta-Alaninate; 3,5-Cyclic Adenosine Monophosphate; Caproic Acid; R-carboxy ibuprofen; S-carboxy ibuprofen; S-carboxy ibuprofen glucuronide; Carnosine; Beta-Carotene; (-)-Trans-Carveol; N-Carbamoyl-L-Aspartate; Chenodeoxycholic acid-24glucuronide, CDCA-24G; Chenodeoxycholic acid-3glucuronide, CDCA-3G; Cytidine-5'-DIphosphate; Cytidine-5'-Diphosphate-Ethanolamine.

Boundary reactions, extracellular, leaves the system: L-Cysteinylglycine; Choline; Cholate; Choline Phosphate; Pooled cholesterol ester; Cholesterol; Cholesterol Sulfate; Chitin; Citrate; L-Citrulline; Docosapentaenoic Acid; Cytidine 5'-Monophosphate; Cytidine-5'-Monophosphate-N-Acetyl-Beta-Neuraminate; Carbon Dioxide; Carbon Monoxide; Coenzyme A; Cocaine; Coprostanol; Core 4; Core 5; Core 7; Core 8; Cortisone; Coumarin; Coproporphyrinogen I; Creatine; carboxy-gliclazide; N-Acylsphingosine; Ceramide 1-Phosphate; L-Carnitine; Creatinine; Cortisol; Corticosterone; Cervonic Acid, C22:6 N-3; cerivastatin; cerivastatin-M1; cerivastatin-M23; cerivastatin-M24; cyclosporine; cyclosporine-sulphate; Cytosine; Chondroitin Sulfate A (GalNac4S-Glca) Proteoglycan; Chondroitin Sulfate B / Dermatan Sulfate (Idoa2S-GalNac4S) Proteoglycan; Chondroitin Sulfate C (GalNac6S-Glca) Proteoglycan; Chondroitin Sulfate D (GlcNac6S-Glca2S) Proteoglycan; Chondroitin Sulfate E (GalNac4,6Dis-Glca) Proteoglycan; Cytidine-5'-Triphosphate; Hydrogen Cyanide; Cyanate; L-Cysteine; cysteine-conjugate-acetaminophen; Cysteamine; Cystyl-Asparaginyl-Methionine; Cystyl-Aspartyl-Phenylalanine; Cystyl-Cysteine; Cystyl-Glutaminyl-Methionine; Cystyl-Glutamyl-Histidine; Cystyl-Glutamyl-Tryptophan; L-Cystine; Cystyl-Leucyl-Threonine; Cystyl-Seryl-Methionine; L-Cystathionine; Cystyl-Tyrosyl-Asparagine; Cytidine; 2-Deoxyadenosine; Diglyceride; Deoxycholic acid-24glucuronide, CDA-24G; Deoxycholic acid-3glucuronide, CDA-3G; Deoxycholic acid 3-sulfate; Deoxycholate; Deoxycytidylic Acid; (4Z,7Z,10Z,13Z,16Z)-Docosa-4,7,10,13,16-Pentaenoic Acid; Deoxycytidine; Dodecanoic Acid; Lauroyl Carnitine; Dodecenoyl Carnitine; Debrisoquine; Decadienoyl Carnitine; deoxy-fluvastatin-dinor; N-desisopropyl-fluvastatin; Glycochenodeoxycholate; Dgmp; Deoxyguanosine; Deoxyguanosine-5'-Triphosphate; Glycerone; Dihydroxyacetone Phosphate; 6,7-Dihydrobiopterin; 3Alpha,7Alpha-Dihydroxy-5Beta-Cholestanate; Dehydroascorbide; 3Beta-Hydroxyandrost-5-En-17-One; 3Beta-Hydroxyandrost-5-En-17-One 3-Sulfate; 7,8-Dihydrofolate; dehydro-gliclazide; C12:0-Ethanolamide, Didecanoyl Ethanolamide; Digalactosylceramidesulfate; Dihomo-Gamma-Linolenoyl Ethanolamide; Deoxyinosine; Deoxyinosine-5'-Triphosphate; Dihomo-Gamma-Linolenate; Demethylated Antipyrine; N,N-Dimethylglycine; 2,6 Dimethylheptanoyl Carnitine; 13-Docosenoate; Docosahexaenoyl Ethanolamide; Docosanoic Acid; Docosanedioicacid; Docosatetraenoyl Ethanolamide (22:4, Delta 7, 10, 13, 16); Dodecanedioic Acid; Dolichol, Human Liver Homolog; Dopamine-3-O-Glucuronide; Dopamine-4-O-Glucuronide; Dopamine 4-O-Sulphate; Dopamine; Dopamine 3-O-Sulfate; Dephospho Coenzyme A; 2-Deoxy-D-Ribose; Disialyl-T Antigen; Desmosterol; desacyl dehydro-pravastatin; Deoxythymidine-5'-Diphosphate; Deoxythymidine-5'-Phosphate; Deoxythymidine-5'-Triphosphate; Deoxyuridine; Phosphorylase-Limit Dextrin (Glycogenin-1,6{4[1,4-Glc], 4[1,4-Glc]}); Aflatoxin B1 Exo-8,9-Epoxide; 16Alpha-Hydroxydehydroepiandrosterone; Ebastine; Hydroxylated Ebastine; Ecgoninium Methyl Ester; Trans,Cis,Cis-2,11,14-Eicosatrienoic Acid; Omega-3-Arachidonic Acid; (9E)-Octadecenoic Acid; Elaidic carnitine; 31-O-Desmethyl,19-Hydroxy,37, 39-Epoxy-tacrolimus; Estradiol; 17Beta-Estradiol 3-Glucosiduronic Acid; Estriol; 16-Glucuronide-Estriol; Estrone; Estrone 3-Glucosiduronic Acid; Estrone 3-Sulfate; Ethanolamine; Ethanolamine Phosphate; Ethylmalonic Acid; Ethanol; F1Alpha; Flavin Adenine Dinucleotide Oxidized; Formaldehyde; D-Fructose 1,6-Bisphosphate; Iron (Fe2+).

Subsystem: Exchange/demand reaction